Glycine, serine and threonine metabolism in an organism or community that the file does not name
Subsystem of SRR9220773.asm1 (Gibbons-Lab/2021_microbiome_course_data), a genome-scale metabolic model of an organism or community that the file does not name. It holds 8 reactions and 6 genes.
The model file names no subsystems; reactions are grouped by the subsystem or pathway that their identifiers have in BiGG, VMH, KEGG or MetaCyc, so a group may be only a fragment of its pathway.

1. ALAS
   Glycine + H+ + Succinyl-CoA <-> 5-Amino-4-oxopentanoate + CO2 + CoA  (cytosol)

2. CHOLD3
   Choline + NADP+ -> Betaine aldehyde + H+ + NADPH  (cytosol)
   Genes: k141_20_666 or k141_20_757

3. Betaine-aldehyde dehydrogenase (BETALDHx), EC 1.2.1.8
   Betaine aldehyde + H2O + NAD+ -> Glycine betaine + 2 H+ + NADH  (cytosol)

4. Glycine-cleavage complex (GCCa), EC 1.4.4.2
   Glycine + H+ + Lipoylprotein S2X -> S Aminomethyldihydrolipoylprotein CH6NS2X + CO2  (cytosol)
   Genes: k141_15_145

5. 2-Oxobutanoate dehydrogenase, cytosolic (OBDHc)
   2-Oxobutanoate + CoA + NAD+ -> CO2 + NADH + Propanoyl-CoA  (cytosol)
   Genes: k141_20_61

6. SERDA
   L-Serine -> 2-aminoprop-2-enoate + H2O + H+  (cytosol)
   Genes: k141_20_393

7. APDH
   2-aminoprop-2-enoate + H2O + H+ -> Ammonium + Pyruvate  (cytosol)

8. L-serine ammonia-lyase (SER_AL), EC 4.3.1.15, 4.3.1.17, 4.3.1.19
   L-Serine -> H+ + Ammonia + Pyruvate  (cytosol)
   Genes: k141_9_4